4_Group3_ENRICHMENT (AuReMe/MeneVal): palmitoleate biosynthesis I (from (5Z)-dodec-5-enoate)
Organism: an organism or community that the file does not name
6 reactions and 5 genes.
The model file names no subsystems; reactions are grouped by the subsystem or pathway that their identifiers have in BiGG, VMH, KEGG or MetaCyc, so a group may be only a fragment of its pathway.

- a (5Z)-dodec-5-enoyl-[acp] + a malonyl-[acp] + H+ -> a soluble [acyl-carrier protein] + a (7Z)-3-oxotetradec-7-enoyl-[acp] + CO2 in the cytosol. RXN-10654, encoded by (c1365) or (c1360) or (c2869).
- a (3R,7Z)-3-hydroxytetradec-7-enoyl-[acp] -> H2O + a (2E,7Z)-tetradeca-2,7-dienoyl-[acp] in the cytosol. RXN-10656, encoded by c1090.
- a (2E,7Z)-tetradeca-2,7-dienoyl-[acp] + NADH + H+ -> NAD+ + a (7Z)-tetradec-7-enoyl-[acp] in the cytosol. RXN-10657, encoded by c1759.
- a malonyl-[acp] + a (7Z)-tetradec-7-enoyl-[acp] + H+ -> a soluble [acyl-carrier protein] + a (9Z)-3-oxohexadec-9-enoyl-[acp] + CO2 in the cytosol. RXN-10658, encoded by (c1365) or (c1360) or (c2869).
- a (3R,9Z)-3-hydroxyhexadec-9-enoyl-[acp] -> H2O + a (2E,9Z)-hexadeca-2,9-dienoyl-[acp] in the cytosol. RXN-10660, encoded by c1090.
- a (2E,9Z)-hexadeca-2,9-dienoyl-[acp] + NADH + H+ -> NAD+ + a palmitoleoyl-[acp] in the cytosol. RXN-10661, encoded by c1759.

Genes: c1365, c1360, c2869, c1090, c1759